Cardiolipin Biosynthesis CL(22:5(4Z,7Z,10Z,13Z,16Z)/18:0/20:2(11Z,14Z)/16:1(9Z)) (SMP0695494)

Organism: Rattus norvegicus
Category: Metabolite Pathway / Metabolic
Propagated by homology from SMP0238971

Description:
Cardiolipin (CL) is an important component of the inner mitochondrial membrane where it constitutes about 20% of the total lipid composition. It is essential for the optimal function of numerous enzymes that are involved in mitochondrial energy metabolism (Wikipedia). Cardiolipin biosynthesis occurs mainly in the mitochondria, but there also exists an alternative synthesis route for CDP-diacylglycerol that takes place in the endoplasmic reticulum. This second route may supplement this pathway. All membrane-localized enzymes are coloured dark green in the image. First, dihydroxyacetone phosphate (or glycerone phosphate) from glycolysis is used by the cytosolic enzyme glycerol-3-phosphate dehydrogenase [NAD(+)] to synthesize sn-glycerol 3-phosphate. Second, the mitochondrial outer membrane enzyme glycerol-3-phosphate acyltransferase esterifies an acyl-group to the sn-1 position of sn-glycerol 3-phosphate to form 1-acyl-sn-glycerol 3-phosphate (lysophosphatidic acid or LPA). Third, the enzyme 1-acyl-sn-glycerol-3-phosphate acyltransferase converts LPA into phosphatidic acid (PA or 1,2-diacyl-sn-glycerol 3-phosphate) by esterifying an acyl-group to the sn-2 position of the glycerol backbone. PA is then transferred to the inner mitochondrial membrane to continue cardiolipin synthesis. Fourth, magnesium-dependent phosphatidate cytidylyltransferase catalyzes the conversion of PA into CDP-diacylglycerol. Fifth, CDP-diacylglycerol--glycerol-3-phosphate 3-phosphatidyltransferase synthesizes phosphatidylglycerophosphate (PGP). Sixth, phosphatidylglycerophosphatase and protein-tyrosine phosphatase dephosphorylates PGP to form phosphatidylglycerol (PG). Last, cardiolipin synthase catalyzes the synthesis of cardiolipin by transferring a phosphatidyl group from a second CDP-diacylglycerol to PG. It requires a divalent metal cation cofactor.

References:
PMID 15057822, PMID 22673903, PMID 15489334, PMID 15632090